A KEGG organism pathway
Organism: Moraxella catarrhalis 25240 (Prokaryotes > Bacteria > other Gammaproteobacteria > Moraxella)
Genes are placed on KEGG's reference pathway by orthology. The organism may not use every step.

Reaction sequence 1:
1) Pantothenate => D-4'-Phosphopantothenate. ATP + Pantothenate <=> ADP + D-4'-Phosphopantothenate (R03018, EC 2.7.1.33). Catalysed by type III pantothenate kinase: coaX (DR90_1633).
2) D-4'-Phosphopantothenate => (R)-4'-Phosphopantothenoyl-L-cysteine. CTP + D-4'-Phosphopantothenate + L-Cysteine <=> CMP + Diphosphate + (R)-4'-Phosphopantothenoyl-L-cysteine (R04231, EC 6.3.2.5). Catalysed by phosphopantothenoylcysteine decarboxylase / phosphopantothenate---cysteine ligase: coaBC (DR90_535).
3) (R)-4'-Phosphopantothenoyl-L-cysteine => Pantetheine 4'-phosphate. (R)-4'-Phosphopantothenoyl-L-cysteine <=> Pantetheine 4'-phosphate + CO2 (R03269, EC 4.1.1.36). Catalysed by phosphopantothenoylcysteine decarboxylase / phosphopantothenate---cysteine ligase: coaBC.
4) Pantetheine 4'-phosphate <=> Dephospho-CoA. ATP + Pantetheine 4'-phosphate <=> Diphosphate + Dephospho-CoA (R03035, EC 2.7.7.3). Catalysed by pantetheine-phosphate adenylyltransferase: coaD (DR90_247).
5) Dephospho-CoA => CoA. ATP + Dephospho-CoA <=> ADP + CoA (R00130, EC 2.7.1.24). Catalysed by dephospho-CoA kinase: coaE (DR90_1786).

Reaction sequence 2 (genes listed for only part of it):
1) L-Valine <=> 3-Methyl-2-oxobutanoic acid. L-Valine + 2-Oxoglutarate <=> 3-Methyl-2-oxobutanoic acid + L-Glutamate (R01214, EC 2.6.1.42). Catalysed by branched-chain amino acid aminotransferase: ilvE (DR90_771).
2) 3-Methyl-2-oxobutanoic acid => 2-Dehydropantoate. 5,10-Methylenetetrahydrofolate + 3-Methyl-2-oxobutanoic acid + H2O <=> Tetrahydrofolate + 2-Dehydropantoate (R01226, EC 2.1.2.11). Catalysed by 3-methyl-2-oxobutanoate hydroxymethyltransferase: panB (DR90_140).
3) 2-Dehydropantoate <=> (R)-Pantoate. Reaction R02472. No gene is listed for this step.
4) New starting compound: L-Aspartate => beta-Alanine. L-Aspartate <=> beta-Alanine + CO2 (R00489, EC 4.1.1.11). Catalysed by aspartate 1-decarboxylase: panD (DR90_1023).
5) (R)-Pantoate + beta-Alanine => Pantothenate. ATP + (R)-Pantoate + beta-Alanine <=> AMP + Diphosphate + Pantothenate (R02473, EC 6.3.2.1). Catalysed by pantoate--beta-alanine ligase: panC (DR90_141).

Further reactions:
Pantetheine 4'-phosphate <=> Dephospho-CoA. Dephospho-CoA + H2O <=> Pantetheine 4'-phosphate + AMP (R03036, EC 3.6.1.9). Catalysed by nucleoside triphosphate diphosphatase: DR90_136.
CoA + Apo-[acyl-carrier protein] => Acyl-carrier protein + Adenosine 3',5'-bisphosphate. CoA + Apo-[acyl-carrier protein] <=> Adenosine 3',5'-bisphosphate + Acyl-carrier protein (R01625, EC 2.7.8.-). Catalysed by 4'-phosphopantetheinyl transferase: DR90_546.
Pyruvate => (S)-2-Acetolactate. (S)-2-Acetolactate + CO2 <=> 2 Pyruvate (R00226, EC 2.2.1.6). Catalysed by acetolactate synthase I/II/III large subunit: ilvB (DR90_395); acetolactate synthase I/III small subunit: ilvN (DR90_396).
(S)-2-Acetolactate => (R)-2,3-Dihydroxy-3-methylbutanoate. (R)-2,3-Dihydroxy-3-methylbutanoate + NADP+ <=> (S)-2-Acetolactate + NADPH + H+ (R04439, EC 1.1.1.86). Catalysed by ketol-acid reductoisomerase: ilvC (DR90_397).
(R)-2,3-Dihydroxy-3-methylbutanoate => 3-Methyl-2-oxobutanoic acid. (R)-2,3-Dihydroxy-3-methylbutanoate <=> 3-Methyl-2-oxobutanoic acid + H2O (R04441, EC 4.2.1.9). Catalysed by dihydroxy-acid dehydratase: ilvD (DR90_1442).
Pantetheine => Pantetheine 4'-phosphate. ATP + Pantetheine <=> ADP + Pantetheine 4'-phosphate (R02971, EC 2.7.1.33). Catalysed by type III pantothenate kinase: coaX.
N-((R)-Pantothenoyl)-L-cysteine => (R)-4'-Phosphopantothenoyl-L-cysteine. ATP + N-((R)-Pantothenoyl)-L-cysteine <=> ADP + (R)-4'-Phosphopantothenoyl-L-cysteine (R04391, EC 2.7.1.33). Catalysed by type III pantothenate kinase: coaX.

Name of this pathway: Pantothenate and CoA biosynthesis - Moraxella catarrhalis 25240
KEGG pathway mcs00770
Class: Metabolism > Metabolism of cofactors and vitamins

Modules complete in this genome:
Valine/isoleucine biosynthesis, pyruvate => valine / 2-oxobutanoate => isoleucine (M00019)
Coenzyme A biosynthesis, pantothenate => CoA (M00120)
